Path2Models BMID000000142365: Glycine, serine and threonine metabolism
Organism: Escherichia coli LF82
35 reactions and 62 genes.
The model assigns no subsystems; reactions are grouped by the KEGG pathway of their KEGG reaction, so a group may be only a fragment of its pathway. Arrows are two-way because the pipeline did not curate directions.

1. ATP:L-aspartate 4-phosphotransferase, EC 2.7.2.4
   ATP + L-aspartate(1-) ⇌ 4-phosphonato-L-aspartic acid(2-) + ADP  (intracellular)
   Genes: LF82_1239 or LF82_1327 or LF82_2259 or MetaCyc_GJE3_1_MONOMER or MetaCyc_GJE3_4017_MONOMER
   KEGG R00480

2. L-Aspartate-4-semialdehyde:NADP+ oxidoreductase (phosphorylating), EC 1.2.1.11
   H(+) + 4-phosphonato-L-aspartic acid(2-) + NADPH ⇌ L-aspartate 4-semialdehyde + NADP(+) + phosphate  (intracellular)
   Genes: LF82_0161 or MetaCyc_GJE3_3479_MONOMER
   KEGG R02291

3. L-Homoserine:NAD+ oxidoreductase, EC 1.1.1.3
   H(+) + NADH(2-) + L-aspartate 4-semialdehyde ⇌ L-homoserine zwitterion + NAD(+)  (intracellular)
   Genes: LF82_1327 or LF82_2259
   KEGG R01773

4. ATP:L-homoserine O-phosphotransferase, EC 2.7.1.39
   H(+) + O-phosphonato-L-homoserine(2-) + ADP ⇌ ATP + L-homoserine zwitterion  (intracellular)
   Genes: LF82_2260 or MetaCyc_GJE3_2_MONOMER
   KEGG R01771

5. L-homoserine:NADP+ oxidoreductase, EC 1.1.1.3
   H(+) + L-aspartate 4-semialdehyde + NADPH ⇌ L-homoserine zwitterion + NADP(+)  (intracellular)
   Genes: LF82_1327 or LF82_2259 or MetaCyc_GJE3_1_MONOMER or MetaCyc_GJE3_4017_MONOMER
   KEGG R01775

6. D-Glycerate:NADP+ 2-oxidoreductase, EC 1.1.1.79, 1.1.1.81, 1.1.1.92
   H(+) + 3-hydroxypyruvate + NADPH ⇌ D-glycerate + NADP(+)  (intracellular)
   Genes: LF82_0825
   KEGG R01392

7. ATP:(R)-glycerate 3-phosphotransferase, EC 2.7.1.31
   H(+) + 3-phospho-D-glycerate + ADP ⇌ D-glycerate + ATP  (intracellular)
   Genes: LF82_0804 or LF82_0889 or MetaCyc_GJE3_492_MONOMER or MetaCyc_GJE3_3170_MONOMER or MetaCyc_GJE3_4464_MONOMER
   KEGG R01514

8. D-Glycerate:NAD+ 2-oxidoreductase, EC 1.1.1.26, 1.1.1.29, 1.1.1.79, 1.1.1.81
   H(+) + NADH(2-) + 3-hydroxypyruvate ⇌ D-glycerate + NAD(+)  (intracellular)
   Genes: LF82_0825
   KEGG R01388

9. ATP:(R)-glycerate 2-phosphotransferase, EC 2.7.1.165, 2.7.1.31
   H(+) + 2-phospho-D-glycerate + ADP ⇌ D-glycerate + ATP  (intracellular)
   Genes: MetaCyc_GJE3_492_MONOMER or MetaCyc_GJE3_3170_MONOMER or MetaCyc_GJE3_4464_MONOMER
   KEGG R08572

10. 3-Phospho-D-glycerate:NAD+ 2-oxidoreductase, EC 1.1.1.95
   H(+) + NADH(2-) + 3-phospho-hydroxypyruvate ⇌ 3-phospho-D-glycerate + NAD(+)  (intracellular)
   Genes: LF82_2115 or LF82_447 or MetaCyc_GJE3_2922_MONOMER
   KEGG R01513

11. 2-Phospho-D-glycerate 2,3-phosphomutase, EC 5.4.2.1, 5.4.2.4
   3-phospho-D-glycerate ⇌ 2-phospho-D-glycerate  (intracellular)
   Genes: LF82_0916 or LF82_0917 or LF82_3719 or MetaCyc_GJE3_4540_MONOMER
   KEGG R01518

12. L-threonine:NAD+ oxidoreductase, EC 1.1.1.103
   2 H(+) + NADH(2-) + L-2-amino-3-oxobutanoate ⇌ L-threonine zwitterion + NAD(+)  (intracellular)
   Genes: LF82_2238 or MetaCyc_GJE3_3672_MONOMER
   KEGG R01465

13. dihydrolipoylprotein:NAD+ oxidoreductase, EC 1.8.1.4
   H(+) + NADH(2-) + lipoylprotein ⇌ dihydrolipoylprotein + NAD(+)  (intracellular)
   Genes: LF82_1218 or LF82_642
   KEGG R03815

14. S-aminomethyldihydrolipoylprotein:(6S)-tetrahydrofolate aminomethyltransferase (ammonia-forming), EC 2.1.2.10
   NH4(+) + dihydrolipoylprotein + (6R)-5,10-methylenetetrahydrofolate ⇌ (6S)-5,6,7,8-tetrahydrofolate + S(8)-aminomethyldihydrolipoylprotein  (intracellular)
   Genes: LF82_0822 or LF82_0891
   KEGG R04125

15. glycine:lipoylprotein oxidoreductase (decarboxylating and acceptor-aminomethylating), EC 1.4.4.2
   CO(2) + S(8)-aminomethyldihydrolipoylprotein ⇌ glycine + lipoylprotein  (intracellular)
   Genes: LF82_0820
   KEGG R03425

16. L-Allothreonine acetaldehyde-lyase, EC 4.1.2.48, 4.1.2.49, 4.1.2.5
   glycine + acetaldehyde ⇌ L-allothreonine zwitterion  (intracellular)
   Genes: LF82_1236 or MetaCyc_GJE3_806_MONOMER
   KEGG R06171

17. 5,10-Methylenetetrahydrofolate:glycine hydroxymethyltransferase, EC 2.1.2.1
   (6R)-5,10-methylenetetrahydrofolate + H2O + glycine ⇌ L-serine + (6S)-5,6,7,8-tetrahydrofolate  (intracellular)
   Genes: LF82_0891 or LF82_0822 or MetaCyc_GJE3_2533_MONOMER
   KEGG R00945

18. O-phospho-L-serine phosphohydrolase, EC 3.1.3.2, 3.1.3.26, 3.1.3.3, 3.1.3.8
   H2O + O-phospho-L-serine ⇌ L-serine + phosphate  (intracellular)
   Genes: LF82_2116 or MetaCyc_GJE3_4531_MONOMER
   KEGG R00582

19. L-serine ammonia-lyase, EC 4.2.1.13, 4.3.1.15, 4.3.1.17, 4.3.1.19
   NH4(+) + pyruvate ⇌ L-serine  (intracellular)
   Genes: LF82_2094 or LF82_2095 or LF82_2236 or LF82_1101 or LF82_2231 or MetaCyc_GJE3_1802_MONOMER or MetaCyc_GJE3_2795_MONOMER or MetaCyc_GJE3_3161_MONOMER
   KEGG R00220

20. CDP-diacylglycerol:L-serine 3-phosphatidyltransferase, EC 2.7.8.8
   H(+) + CMP + 3-sn-phosphatidyl-L-serine ⇌ a CDP-diacylglycerol + L-serine  (intracellular)
   Genes: LF82_1758 or MetaCyc_GJE3_2572_MONOMER
   KEGG R01800

21. L-serine hydro-lyase [adding 1-C-(indol-3-yl)glycerol 3-phosphate; L-tryptophan and glyceraldehyde-3-phosphate-forming], EC 4.2.1.20
   H2O + D-glyceraldehyde 3-phosphate + L-tryptophan zwitterion ⇌ L-serine + (1S,2R)-1-C-(indol-3-yl)glycerol 3-phosphate(2-)  (intracellular)
   Genes: LF82_2309 or LF82_2310 or MetaCyc_GJE3_1292_MONOMER or MetaCyc_GJE3_1293_MONOMER
   KEGG R02722

22. L-Serine:glyoxylate aminotransferase, EC 2.6.1.45
   L-serine + glyoxylate ⇌ glycine + 3-hydroxypyruvate  (intracellular)
   Genes: LF82_0891
   KEGG R00588

23. L-threonine acetaldehyde-lyase (glycine-forming), EC 4.1.2.48, 4.1.2.5
   glycine + acetaldehyde ⇌ L-threonine zwitterion  (intracellular)
   Genes: LF82_1236 or MetaCyc_GJE3_806_MONOMER
   KEGG R00751

24. L-threonine ammonia-lyase (2-oxobutanoate-forming), EC 4.3.1.19
   NH4(+) + 2-oxobutanoate ⇌ L-threonine zwitterion  (intracellular)
   Genes: LF82_1101 or LF82_2231 or MetaCyc_GJE3_1802_MONOMER or MetaCyc_GJE3_2795_MONOMER or MetaCyc_GJE3_3161_MONOMER
   KEGG R00996

25. O-phospho-L-homoserine phosphate-lyase (adding water;L-threonine-forming), EC 4.2.3.1, 4.2.99.2
   O-phosphonato-L-homoserine(2-) + H2O ⇌ L-threonine zwitterion + phosphate  (intracellular)
   Genes: LF82_2261 or MetaCyc_GJE3_3_MONOMER
   KEGG R01466

26. Acetyl-CoA:glycine C-acetyltransferase, EC 2.3.1.29, 2.3.1.37
   H(+) + CoA + L-2-amino-3-oxobutanoate ⇌ acetyl-CoA(4-) + glycine  (intracellular)
   Genes: LF82_1140 or MetaCyc_GJE3_3673_MONOMER
   KEGG R00371

27. L-serine hydro-lyase (adding homocysteine; L-cystathionine-forming), EC 4.2.1.22
   H2O + L-cystathionine dizwitterion ⇌ homocysteine zwitterion + L-serine  (intracellular)
   Genes: MetaCyc_GJE3_2421_MONOMER or MetaCyc_GJE3_2427_MONOMER
   KEGG R01290

28. Trimethylaminoacetate:L-homosysteine S-methyltransferase, EC 2.1.1.5
   homocysteine zwitterion + betaine ⇌ N,N-dimethylglycine zwitterion + L-methionine zwitterion  (intracellular)
   Genes: LF82_1320 or LF82_1323
   KEGG R02821

29. p-cumic alcohol:NAD+ oxidoreductase, EC 1.2.1.3, 1.2.1.8
   H2O + betaine aldehyde + NAD(+) ⇌ 2 H(+) + NADH(2-) + betaine  (intracellular)
   Genes: MetaCyc_GJE3_314_MONOMER
   KEGG R02565

30. R08557, EC 1.1.1.-, 1.1.1.1, 1.1.99.1
   H(+) + NADH(2-) + betaine aldehyde ⇌ NAD(+) + choline  (intracellular)
   Genes: MetaCyc_GJE3_313_MONOMER
   KEGG R08557

31. choline:acceptor 1-oxidoreductase, EC 1.1.99.1
   choline + an oxidized electron acceptor ⇌ AH2 + betaine aldehyde  (intracellular)
   Genes: MetaCyc_GJE3_313_MONOMER
   KEGG R01025

32. 3-Phosphoserine:2-oxoglutarate aminotransferase, EC 2.6.1.52
   2-oxoglutarate + O-phospho-L-serine ⇌ 3-phospho-hydroxypyruvate + L-glutamate  (intracellular)
   Genes: LF82_2117 or MetaCyc_GJE3_846_MONOMER
   KEGG R04173

33. L-cystathionine cysteine-lyase (deaminating; 2-oxobutanoate-forming), EC 4.4.1.1
   H2O + L-cystathionine dizwitterion ⇌ NH4(+) + 2-oxobutanoate + L-cysteine zwitterion  (intracellular)
   Genes: MetaCyc_GJE3_2421_MONOMER
   KEGG R01001

34. D-serine ammonia-lyase, EC 4.3.1.18
   NH4(+) + pyruvate ⇌ D-serine zwitterion  (intracellular)
   Genes: LF82_0525 or MetaCyc_GJE3_2374_MONOMER
   KEGG R00221

35. aminoacetone:oxygen oxidoreductase(deaminating), EC 1.4.3.21, 1.4.3.4
   NH4(+) + hydrogen peroxide + methylglyoxal ⇌ ammonioacetone + H2O + dioxygen  (intracellular)
   KEGG R02529

Genes: LF82_0916, LF82_0917, LF82_3719, MetaCyc_GJE3_4540_MONOMER, LF82_0804, LF82_0889, MetaCyc_GJE3_492_MONOMER, MetaCyc_GJE3_3170_MONOMER, MetaCyc_GJE3_4464_MONOMER, LF82_2115, LF82_447, MetaCyc_GJE3_2922_MONOMER, LF82_1236, MetaCyc_GJE3_806_MONOMER, LF82_1239, LF82_1327, LF82_2259, MetaCyc_GJE3_1_MONOMER, MetaCyc_GJE3_4017_MONOMER, LF82_2117, MetaCyc_GJE3_846_MONOMER, LF82_2116, MetaCyc_GJE3_4531_MONOMER, LF82_0891, LF82_0822, MetaCyc_GJE3_2533_MONOMER, LF82_1101, LF82_2231, MetaCyc_GJE3_1802_MONOMER, MetaCyc_GJE3_2795_MONOMER, MetaCyc_GJE3_3161_MONOMER, LF82_2261, MetaCyc_GJE3_3_MONOMER, LF82_2238, MetaCyc_GJE3_3672_MONOMER, LF82_1140, MetaCyc_GJE3_3673_MONOMER, LF82_0161, MetaCyc_GJE3_3479_MONOMER, LF82_2094, LF82_2095, LF82_2236, LF82_2260, MetaCyc_GJE3_2_MONOMER, LF82_0820, LF82_0525, MetaCyc_GJE3_2374_MONOMER, LF82_0825, LF82_1218, LF82_642, LF82_1758, MetaCyc_GJE3_2572_MONOMER, LF82_2309, LF82_2310, MetaCyc_GJE3_1292_MONOMER, MetaCyc_GJE3_1293_MONOMER, LF82_1320, LF82_1323, MetaCyc_GJE3_2421_MONOMER, MetaCyc_GJE3_2427_MONOMER, MetaCyc_GJE3_314_MONOMER, MetaCyc_GJE3_313_MONOMER